Cardiolipin Biosynthesis CL(a-13:0/i-15:0/19:0/21:0) (SMP0506999)

Organism: Mus musculus
Category: Metabolite Pathway / Metabolic

Summary:
Cardiolipin (CL) is an important component of the inner mitochondrial membrane where it constitutes about 20% of the total lipid composition. It is essential for the optimal function of numerous enzymes that are involved in mitochondrial energy metabolism (Wikipedia). Cardiolipin biosynthesis occurs mainly in the mitochondria, but there also exists an alternative synthesis route for CDP-diacylglycerol that takes place in the endoplasmic reticulum. This second route may supplement this pathway. All membrane-localized enzymes are coloured dark green in the image. First, dihydroxyacetone phosphate (or glycerone phosphate) from glycolysis is used by the cytosolic enzyme glycerol-3-phosphate dehydrogenase [NAD(+)] to synthesize sn-glycerol 3-phosphate. Second, the mitochondrial outer membrane enzyme glycerol-3-phosphate acyltransferase esterifies an acyl-group to the sn-1 position of sn-glycerol 3-phosphate to form 1-acyl-sn-glycerol 3-phosphate (lysophosphatidic acid or LPA). Third, the enzyme 1-acyl-sn-glycerol-3-phosphate acyltransferase converts LPA into phosphatidic acid (PA or 1,2-diacyl-sn-glycerol 3-phosphate) by esterifying an acyl-group to the sn-2 position of the glycerol backbone. PA is then transferred to the inner mitochondrial membrane to continue cardiolipin synthesis. Fourth, magnesium-dependent phosphatidate cytidylyltransferase catalyzes the conversion of PA into CDP-diacylglycerol. Fifth, CDP-diacylglycerol--glycerol-3-phosphate 3-phosphatidyltransferase synthesizes phosphatidylglycerophosphate (PGP). Sixth, phosphatidylglycerophosphatase and protein-tyrosine phosphatase dephosphorylates PGP to form phosphatidylglycerol (PG). Last, cardiolipin synthase catalyzes the synthesis of cardiolipin by transferring a phosphatidyl group from a second CDP-diacylglycerol to PG. It requires a divalent metal cation cofactor.

Proteins:
Glycerol-3-phosphate dehydrogenase [NAD(+)], cytoplasmic (Gpd1, P13707); Glycerol-3-phosphate dehydrogenase [NAD(+)], cytoplasmic (Gpd1, Q5DTS5); 1-Acyl-sn-glycerol-3-phosphate acyltransferase epsilon (Agpat5, Q9D1E8); 1-acyl-sn-glycerol-3-phosphate acyltransferase epsilon (Agpat5, Q8CGN6); Phosphatidate cytidylyltransferase 2 (Cds2, Q99L43); Phosphatidate cytidylyltransferase 2 (Cds2, Q6NSU1); CDP-diacylglycerol--glycerol-3-phosphate 3-phosphatidyltransferase, mitochondrial (Pgs1, Q8BHF7); CDP-diacylglycerol--glycerol-3-phosphate 3-phosphatidyltransferase, mitochondrial (Pgs1, Q8R4R7); Phosphatidylglycerophosphatase and protein-tyrosine phosphatase 1 (Ptpmt1, Q66GT5); Phosphatidylglycerophosphatase and protein-tyrosine phosphatase 1 (Ptpmt1, Q9D622); Glycerol-3-phosphate acyltransferase; Cardiolipin synthase

Genes in the diagram:
Gpam, Crls1

Metabolites:
Anteisotridecanoyl-CoA; CDP-DG(a-13:0/i-15:0); Coenzyme A; Cytidine monophosphate; Cytidine triphosphate; Dihydroxyacetone phosphate; Glycerol 3-phosphate; Hydrogen Ion; Isopentadecanoyl-CoA; LysoPA(a-13:0/0:0); NAD; NADH; PA(a-13:0/i-15:0); PG(16:0/16:0); PGP(a-13:0/i-15:0); Phosphate; Pyrophosphate; Water

Reactions among these elements:
1. Dihydroxyacetone phosphate + NADH => Glycerol 3-phosphate + NAD; enzyme: Glycerol-3-phosphate dehydrogenase [NAD(+)], cytoplasmic (Gpd1)
2. Anteisotridecanoyl-CoA + Glycerol 3-phosphate => Coenzyme A + LysoPA(a-13:0/0:0); enzyme: Glycerol-3-phosphate acyltransferase
3. LysoPA(a-13:0/0:0) + Isopentadecanoyl-CoA => PA(a-13:0/i-15:0) + Coenzyme A; enzyme: 1-Acyl-sn-glycerol-3-phosphate acyltransferase epsilon
4. Cytidine triphosphate + PA(a-13:0/i-15:0) => Pyrophosphate + CDP-DG(a-13:0/i-15:0); enzyme: Phosphatidate cytidylyltransferase 2
5. CDP-DG(a-13:0/i-15:0) + Glycerol 3-phosphate => PGP(a-13:0/i-15:0) + Cytidine monophosphate; enzyme: CDP-diacylglycerol--glycerol-3-phosphate 3-phosphatidyltransferase, mitochondrial

References:
PMID 3027100, PMID 3755721, PMID 3015943, PMID 1721057, PMID 16682971, PMID 16141072